Novobiocin biosynthesis - Luteolibacter sp. Populi
KEGG pathway lup00401
Organism: Luteolibacter sp. Populi (Prokaryotes > Bacteria > Verrucomicrobiota > Luteolibacter)
Genes are placed on KEGG's reference pathway by orthology. The organism may not use every step.
Only part of this genome's gene assignments is listed here.
Class: Metabolism > Biosynthesis of other secondary metabolites

Reactions
  L-Tyrosine <=> 3-(4-Hydroxyphenyl)pyruvate. L-Tyrosine + 2-Oxoglutarate <=> 3-(4-Hydroxyphenyl)pyruvate + L-Glutamate (R00734, EC 2.6.1.9). Catalysed by histidinol-phosphate aminotransferase: hisC (ABWK72_00535).
